Transport reactions in Homo sapiens (part 10 of 20)
Subsystem of blankName (bsc-life/mteapy), a genome-scale metabolic model of Homo sapiens. It holds 4179 reactions and 583 genes.

1595. MAR00232
   7-palmitoleic acid [extracellular] => 7-palmitoleic acid [cytosol]
   Genes: SLC27A6 or FABP3 or SLC27A1 or CD36 or SLC27A3 or FABP2 or FABP1 or FABP7 or FABP5 or SLC27A4 or FABP6 or FABP4 or FABP12 or FABP9

1596. MAR00235
   7-palmitoleic acid [cytosol] + ATP [cytosol] + H2O [cytosol] => 7-palmitoleic acid [extracellular] + ADP [cytosol] + H+ [cytosol] + Pi [cytosol]
   Genes: ABCA1

1597. MAR00300
   8,11-eicosadienoic acid [extracellular] => 8,11-eicosadienoic acid [cytosol]
   Genes: SLC27A6 or FABP3 or SLC27A1 or CD36 or SLC27A3 or FABP2 or FABP1 or FABP7 or FABP5 or SLC27A4 or FABP6 or FABP4 or FABP12 or FABP9

1598. MAR00303
   8,11-eicosadienoic acid [cytosol] + ATP [cytosol] + H2O [cytosol] => 8,11-eicosadienoic acid [extracellular] + ADP [cytosol] + H+ [cytosol] + Pi [cytosol]
   Genes: ABCA1

1599. MAR00296
   9-eicosenoic acid [extracellular] => 9-eicosenoic acid [cytosol]
   Genes: SLC27A6 or FABP3 or SLC27A1 or CD36 or SLC27A3 or FABP2 or FABP1 or FABP7 or FABP5 or SLC27A4 or FABP6 or FABP4 or FABP12 or FABP9

1600. MAR00299
   9-eicosenoic acid [cytosol] + ATP [cytosol] + H2O [cytosol] => 9-eicosenoic acid [extracellular] + ADP [cytosol] + H+ [cytosol] + Pi [cytosol]
   Genes: ABCA1

1601. MAR00244
   9-heptadecylenic acid [extracellular] => 9-heptadecylenic acid [cytosol]
   Genes: SLC27A6 or FABP3 or SLC27A1 or CD36 or SLC27A3 or FABP2 or FABP1 or FABP7 or FABP5 or SLC27A4 or FABP6 or FABP4 or FABP12 or FABP9

1602. MAR00247
   9-heptadecylenic acid [cytosol] + ATP [cytosol] + H2O [cytosol] => 9-heptadecylenic acid [extracellular] + ADP [cytosol] + H+ [cytosol] + Pi [cytosol]
   Genes: ABCA1

1603. MAR00412
   adrenic acid [extracellular] => adrenic acid [cytosol]
   Genes: SLC27A6 or FABP3 or SLC27A1 or CD36 or SLC27A3 or FABP2 or FABP1 or FABP7 or FABP5 or SLC27A4 or FABP6 or FABP4 or FABP12 or FABP9

1604. MAR00415
   adrenic acid [cytosol] + ATP [cytosol] + H2O [cytosol] => ADP [cytosol] + adrenic acid [extracellular] + H+ [cytosol] + Pi [cytosol]
   Genes: ABCA1

1605. MAR08944, EC 6.2.1.-
   adrenic acid [extracellular] + Na+ [extracellular] => adrenic acid [cytosol] + Na+ [cytosol]
   Genes: SLC27A6 or SLC27A1 or SLC27A3 or SLC27A4

1606. MAR00312
   behenic acid [extracellular] => behenic acid [cytosol]
   Genes: SLC27A6 or FABP3 or SLC27A1 or CD36 or SLC27A3 or FABP2 or FABP1 or FABP7 or FABP5 or SLC27A4 or FABP6 or FABP4 or FABP12 or FABP9

1607. MAR00317
   ATP [cytosol] + behenic acid [cytosol] + H2O [cytosol] => ADP [cytosol] + behenic acid [extracellular] + H+ [cytosol] + Pi [cytosol]
   Genes: ABCA1

1608. MAR00340
   cerotic acid [extracellular] => cerotic acid [cytosol]
   Genes: SLC27A6 or FABP3 or SLC27A1 or CD36 or SLC27A3 or FABP2 or FABP1 or FABP7 or FABP5 or SLC27A4 or FABP6 or FABP4 or FABP12 or FABP9

1609. MAR00343
   ATP [cytosol] + cerotic acid [cytosol] + H2O [cytosol] => ADP [cytosol] + cerotic acid [extracellular] + H+ [cytosol] + Pi [cytosol]
   Genes: ABCA1

1610. MAR00322
   cis-cetoleic acid [extracellular] => cis-cetoleic acid [cytosol]
   Genes: SLC27A6 or FABP3 or SLC27A1 or CD36 or SLC27A3 or FABP2 or FABP1 or FABP7 or FABP5 or SLC27A4 or FABP6 or FABP4 or FABP12 or FABP9

1611. MAR00325
   ATP [cytosol] + cis-cetoleic acid [cytosol] + H2O [cytosol] => ADP [cytosol] + cis-cetoleic acid [extracellular] + H+ [cytosol] + Pi [cytosol]
   Genes: ABCA1

1612. MAR00318
   cis-erucic acid [extracellular] => cis-erucic acid [cytosol]
   Genes: SLC27A6 or FABP3 or SLC27A1 or CD36 or SLC27A3 or FABP2 or FABP1 or FABP7 or FABP5 or SLC27A4 or FABP6 or FABP4 or FABP12 or FABP9

1613. MAR00321
   ATP [cytosol] + cis-erucic acid [cytosol] + H2O [cytosol] => ADP [cytosol] + cis-erucic acid [extracellular] + H+ [cytosol] + Pi [cytosol]
   Genes: ABCA1

1614. MAR00292
   cis-gondoic acid [extracellular] => cis-gondoic acid [cytosol]
   Genes: SLC27A6 or FABP3 or SLC27A1 or CD36 or SLC27A3 or FABP2 or FABP1 or FABP7 or FABP5 or SLC27A4 or FABP6 or FABP4 or FABP12 or FABP9

1615. MAR00295
   ATP [cytosol] + cis-gondoic acid [cytosol] + H2O [cytosol] => ADP [cytosol] + cis-gondoic acid [extracellular] + H+ [cytosol] + Pi [cytosol]
   Genes: ABCA1

1616. Transport of 11-Cis-Eicosenoate, Active (MAR11577)
   ATP [cytosol] + cis-gondoic acid [extracellular] + H2O [cytosol] => ADP [cytosol] + cis-gondoic acid [cytosol] + H+ [cytosol] + Pi [cytosol]
   Genes: SLC27A5 or SLC27A6 or SLC27A1 or SLC27A2 or SLC27A3 or SLC27A4
   Evidence: PMID 16868315, 17901542, 16357361, 17495600

1617. MAR00258
   cis-vaccenic acid [extracellular] => cis-vaccenic acid [cytosol]
   Genes: SLC27A6 or FABP3 or SLC27A1 or CD36 or SLC27A3 or FABP2 or FABP1 or FABP7 or FABP5 or SLC27A4 or FABP6 or FABP4 or FABP12 or FABP9

1618. MAR00261
   ATP [cytosol] + cis-vaccenic acid [cytosol] + H2O [cytosol] => ADP [cytosol] + cis-vaccenic acid [extracellular] + H+ [cytosol] + Pi [cytosol]
   Genes: ABCA1

1619. MAR00376
   DHA [extracellular] => DHA [cytosol]
   Genes: SLC27A6 or FABP3 or SLC27A1 or CD36 or SLC27A3 or FABP2 or FABP1 or FABP7 or FABP5 or SLC27A4 or FABP6 or FABP4 or FABP12 or FABP9

1620. MAR00379
   ATP [cytosol] + DHA [cytosol] + H2O [cytosol] => ADP [cytosol] + DHA [extracellular] + H+ [cytosol] + Pi [cytosol]
   Genes: ABCA1

1621. MAR08945, EC 6.2.1.-
   DHA [extracellular] + Na+ [extracellular] => DHA [cytosol] + Na+ [cytosol]
   Genes: SLC27A6 or SLC27A1 or SLC27A3 or SLC27A4

1622. MAR00364
   DPA [extracellular] => DPA [cytosol]
   Genes: SLC27A6 or FABP3 or SLC27A1 or CD36 or SLC27A3 or FABP2 or FABP1 or FABP7 or FABP5 or SLC27A4 or FABP6 or FABP4 or FABP12 or FABP9

1623. MAR00367
   ATP [cytosol] + DPA [cytosol] + H2O [cytosol] => ADP [cytosol] + DPA [extracellular] + H+ [cytosol] + Pi [cytosol]
   Genes: ABCA1

1624. MAR00282
   eicosanoate [extracellular] => eicosanoate [cytosol]
   Genes: SLC27A6 or FABP3 or SLC27A1 or CD36 or SLC27A3 or FABP2 or FABP1 or FABP7 or FABP5 or SLC27A4 or FABP6 or FABP4 or FABP12 or FABP9

1625. MAR00287
   ATP [cytosol] + eicosanoate [cytosol] + H2O [cytosol] => ADP [cytosol] + eicosanoate [extracellular] + H+ [cytosol] + Pi [cytosol]
   Genes: ABCA1

1626. MAR08942, EC 6.2.1.-
   eicosanoate [extracellular] + Na+ [extracellular] => eicosanoate [cytosol] + Na+ [cytosol]
   Genes: SLC27A6 or SLC27A1 or SLC27A3 or SLC27A4

1627. Uptake of Arachidate (MAR07807)
   ATP [cytosol] + CoA [cytosol] + eicosanoate [extracellular] => AMP [cytosol] + eicosanoyl-CoA [cytosol] + PPi [cytosol]
   Evidence: PMID 10518211, 20086080, 12856180, 26635907

1628. Fatty Acid Intracellular Transport (MAR00075)
   eicosanoyl-CoA [cytosol] <=> eicosanoyl-CoA [peroxisome]

1629. MAR00266
   elaidate [extracellular] => elaidate [cytosol]
   Genes: SLC27A6 or FABP3 or SLC27A1 or CD36 or SLC27A3 or FABP2 or FABP1 or FABP7 or FABP5 or SLC27A4 or FABP6 or FABP4 or FABP12 or FABP9
   Evidence: PMID 12856180, 12883891, 11023036, 1554704, 18021224, 4553030, 793184, 8725559, 8781017, 12739169

1630. MAR00269
   ATP [cytosol] + elaidate [cytosol] + H2O [cytosol] => ADP [cytosol] + elaidate [extracellular] + H+ [cytosol] + Pi [cytosol]
   Genes: ABCA1
   Evidence: PMID 16858612

1631. MAR00360
   EPA [extracellular] => EPA [cytosol]
   Genes: SLC27A6 or FABP3 or SLC27A1 or CD36 or SLC27A3 or FABP2 or FABP1 or FABP7 or FABP5 or SLC27A4 or FABP6 or FABP4 or FABP12 or FABP9

1632. MAR00363
   ATP [cytosol] + EPA [cytosol] + H2O [cytosol] => ADP [cytosol] + EPA [extracellular] + H+ [cytosol] + Pi [cytosol]
   Genes: ABCA1

1633. MAR02575
   EPA [cytosol] <=> EPA [peroxisome]

1634. MAR02564
   EPA [cytosol] <=> EPA [nucleus]

1635. MAR02585, EC 1.14.99.1
   EPA + H+ + NADPH + O2 => (18R)-HEPE + H2O + NADP+  (cytosol)
   Genes: PTGS2 or PTGS1

1636. Transport (ATP-Dependent) into Extracellular Space (MAR11792), EC 3.6.3.44
   (18R)-HEPE [cytosol] + ATP [cytosol] + H2O [cytosol] => ADP [cytosol] + H+ [cytosol] + Pi [cytosol] + (18R)-HEPE [extracellular]
   Genes: ABCC1 or ABCC4
   Evidence: PMID 18353444, 23945567

1637. MAR02569
   EPA [cytosol] <=> EPA [endoplasmic reticulum]

1638. MAR00308
   heneicosanoic acid [extracellular] => heneicosanoic acid [cytosol]
   Genes: SLC27A6 or FABP3 or SLC27A1 or CD36 or SLC27A3 or FABP2 or FABP1 or FABP7 or FABP5 or SLC27A4 or FABP6 or FABP4 or FABP12 or FABP9

1639. MAR00311
   ATP [cytosol] + H2O [cytosol] + heneicosanoic acid [cytosol] => ADP [cytosol] + H+ [cytosol] + heneicosanoic acid [extracellular] + Pi [cytosol]
   Genes: ABCA1

1640. MAR00187
   lauric acid [extracellular] => lauric acid [cytosol]
   Genes: SLC27A6 or FABP3 or SLC27A1 or CD36 or SLC27A3 or FABP2 or FABP1 or FABP7 or FABP5 or SLC27A4 or FABP6 or FABP4 or FABP12 or FABP9
   Evidence: PMID 12856180, 12883891, 11023036, 1554704, 18021224, 4553030, 793184, 8725559, 8781017, 12739169

1641. MAR00190
   ATP [cytosol] + H2O [cytosol] + lauric acid [cytosol] => ADP [cytosol] + H+ [cytosol] + lauric acid [extracellular] + Pi [cytosol]
   Genes: CA12 or CA2 or CA9 or CA14 or CA6 or CA1 or NAE1 or CA3 or ABCA1 or AP1G1 or CA4 or CA7 or CA5B or CA5A or CA13
   Evidence: PMID 16858612

1642. MAR00330
   lignocerate [extracellular] => lignocerate [cytosol]
   Genes: SLC27A6 or FABP3 or SLC27A1 or CD36 or SLC27A3 or FABP2 or FABP1 or FABP7 or FABP5 or SLC27A4 or FABP6 or FABP4 or FABP12 or FABP9
   Evidence: PMID 12856180, 12883891, 11023036, 1554704, 18021224, 4553030, 793184, 8725559, 8781017, 12739169

1643. MAR00335
   ATP [cytosol] + H2O [cytosol] + lignocerate [cytosol] => ADP [cytosol] + H+ [cytosol] + lignocerate [extracellular] + Pi [cytosol]
   Genes: ABCA1
   Evidence: PMID 16858612

1644. MAR08946, EC 6.2.1.-
   lignocerate [extracellular] + Na+ [extracellular] => lignocerate [cytosol] + Na+ [cytosol]
   Genes: SLC27A6 or SLC27A1 or SLC27A3 or SLC27A4

1645. Lignocerate Transport by FATP (MAR09894)
   ATP [cytosol] + CoA [cytosol] + lignocerate [extracellular] => AMP [cytosol] + PPi [cytosol] + tetracosanoyl-CoA [cytosol]
   Genes: SLC27A1 or SLC27A2

1646. MAR03019
   tetracosanoyl-CoA [cytosol] <=> tetracosanoyl-CoA [peroxisome]
   Genes: ABCD1

1647. Transport of Lignocericyl Coenzyme A from Cytosol to Peroxisome. (MAR06596)
   ATP [cytosol] + H2O [cytosol] + tetracosanoyl-CoA [cytosol] => ADP [cytosol] + H+ [cytosol] + Pi [cytosol] + tetracosanoyl-CoA [peroxisome]
   Genes: ABCD1 and ABCD2
   Evidence: PMID 17039367, 11248239, 18854420

1648. MAR00396
   linoleate [extracellular] => linoleate [cytosol]
   Genes: SLC27A6 or FABP3 or SLC27A1 or CD36 or SLC27A3 or FABP2 or FABP1 or FABP7 or FABP5 or SLC27A4 or FABP6 or FABP4 or FABP12 or FABP9
   Evidence: PMID 12883891, 12856180, 11023036, 1554704, 18021224, 4553030, 793184, 8725559, 8781017, 12739169

1649. MAR00399
   ATP [cytosol] + H2O [cytosol] + linoleate [cytosol] => ADP [cytosol] + H+ [cytosol] + linoleate [extracellular] + Pi [cytosol]
   Genes: ABCA1
   Evidence: PMID 16858612

1650. Uptake of Linoleic Acid (MAR07152)
   ATP [cytosol] + CoA [cytosol] + linoleate [extracellular] => AMP [cytosol] + linoleoyl-CoA [cytosol] + PPi [cytosol]
   Genes: SLC27A4
   Evidence: PMID 10518211, 20086080, 12856180, 26635907

1651. MAR03013
   ATP [cytosol] + H2O [cytosol] + linoleoyl-CoA [cytosol] => ADP [cytosol] + H+ [cytosol] + linoleoyl-CoA [peroxisome] + Pi [cytosol]
   Genes: IDH3G or PDZD4 or ABCD1 or SLC6A8 or PNCK or SRPK3 or BCAP31
   Evidence: PMID 18619829

1652. Transport Reaction (MAR02331), EC 2.3.1.15
   linoleoyl-CoA [cytosol] <=> linoleoyl-CoA [endoplasmic reticulum]
   Evidence: PMID 17466261

1653. MAR00236
   margaric acid [extracellular] => margaric acid [cytosol]
   Genes: SLC27A6 or FABP3 or SLC27A1 or CD36 or SLC27A3 or FABP2 or FABP1 or FABP7 or FABP5 or SLC27A4 or FABP6 or FABP4 or FABP12 or FABP9

1654. MAR00239
   ATP [cytosol] + H2O [cytosol] + margaric acid [cytosol] => ADP [cytosol] + H+ [cytosol] + margaric acid [extracellular] + Pi [cytosol]
   Genes: ABCA1

1655. MAR00304
   mead acid [extracellular] => mead acid [cytosol]
   Genes: SLC27A6 or FABP3 or SLC27A1 or CD36 or SLC27A3 or FABP2 or FABP1 or FABP7 or FABP5 or SLC27A4 or FABP6 or FABP4 or FABP12 or FABP9

1656. MAR00307
   ATP [cytosol] + H2O [cytosol] + mead acid [cytosol] => ADP [cytosol] + H+ [cytosol] + mead acid [extracellular] + Pi [cytosol]
   Genes: ABCA1

1657. MAR00195
   myristic acid [extracellular] => myristic acid [cytosol]
   Genes: SLC27A6 or FABP3 or SLC27A1 or CD36 or SLC27A3 or FABP2 or FABP1 or FABP7 or FABP5 or SLC27A4 or FABP6 or FABP4 or FABP12 or FABP9
   Evidence: PMID 12856180, 12883891, 11023036, 1554704, 18021224, 4553030, 793184, 8725559, 8781017, 12739169

1658. MAR00198
   ATP [cytosol] + H2O [cytosol] + myristic acid [cytosol] => ADP [cytosol] + H+ [cytosol] + myristic acid [extracellular] + Pi [cytosol]
   Genes: ABCA1
   Evidence: PMID 16858612

1659. Uptake of Hexadecanoate (MAR08996)
   ATP [cytosol] + CoA [cytosol] + myristic acid [extracellular] => AMP [cytosol] + myristoyl-CoA [cytosol] + PPi [cytosol]
   Evidence: PMID 10518211, 20086080, 12856180, 26635907

1660. MAR00017
   SMCFA-blood-pool => 0.125 butyrate + 0.125 decanoic acid + 0.125 heptylic acid + 0.125 hexanoic acid + 0.125 nonanoic acid + 0.125 octanoic acid + 0.125 undecylic acid + 0.125 valeric acid  (extracellular)

1661. MAR00179
   decanoic acid [extracellular] <=> decanoic acid [cytosol]
   Genes: SLC27A6 or FABP3 or SLC27A1 or CD36 or SLC27A3 or FABP2 or FABP1 or FABP7 or FABP5 or SLC27A4 or FABP6 or FABP4 or FABP12 or FABP9
   Evidence: PMID 12856180, 12883891, 11023036, 1554704, 18021224, 4553030, 793184, 8725559, 8781017, 12739169

1662. ATP-Binding Cassette (ABC) Tcdb:3.A.1.211.1 (MAR02386), EC 1.3.1.27
   ATP [cytosol] + decanoic acid [cytosol] + H2O [cytosol] => ADP [cytosol] + decanoic acid [extracellular] + H+ [cytosol] + Pi [cytosol]
   Genes: ABCA1
   Evidence: PMID 16858612

1663. MAR00170
   heptylic acid [extracellular] <=> heptylic acid [cytosol]
   Genes: SLC27A6 or FABP3 or SLC27A1 or CD36 or SLC27A3 or FABP2 or FABP1 or FABP7 or FABP5 or SLC27A4 or FABP6 or FABP4 or FABP12 or FABP9

1664. MAR00167
   hexanoic acid [extracellular] <=> hexanoic acid [cytosol]
   Genes: SLC27A6 or FABP3 or SLC27A1 or CD36 or SLC27A3 or FABP2 or FABP1 or FABP7 or FABP5 or SLC27A4 or FABP6 or FABP4 or FABP12 or FABP9

1665. MAR00176
   nonanoic acid [extracellular] <=> nonanoic acid [cytosol]
   Genes: SLC27A6 or FABP3 or SLC27A1 or CD36 or SLC27A3 or FABP2 or FABP1 or FABP7 or FABP5 or SLC27A4 or FABP6 or FABP4 or FABP12 or FABP9

1666. MAR00173
   octanoic acid [extracellular] <=> octanoic acid [cytosol]
   Genes: SLC27A6 or FABP3 or SLC27A1 or CD36 or SLC27A3 or FABP2 or FABP1 or FABP7 or FABP5 or SLC27A4 or FABP6 or FABP4 or FABP12 or FABP9

1667. MAR00183
   undecylic acid [extracellular] <=> undecylic acid [cytosol]
   Genes: SLC27A6 or FABP3 or SLC27A1 or CD36 or SLC27A3 or FABP2 or FABP1 or FABP7 or FABP5 or SLC27A4 or FABP6 or FABP4 or FABP12 or FABP9

1668. MAR00164
   valeric acid [extracellular] <=> valeric acid [cytosol]
   Genes: SLC27A6 or FABP3 or SLC27A1 or CD36 or SLC27A3 or FABP2 or FABP1 or FABP7 or FABP5 or SLC27A4 or FABP6 or FABP4 or FABP12 or FABP9

1669. MAR00019
   cholesterol-ester pool [extracellular] => cholesterol-ester pool [lysosome]
   Genes: SCARB1

1670. MAR03597
   cholesterol-ester pool [lysosome] => cholesterol-ester pool [endoplasmic reticulum]

1671. MAR00020
   cholesterol-ester pool [cytosol] <=> cholesterol-ester pool [endoplasmic reticulum]

1672. MAR00440
   phytanic acid [extracellular] => phytanic acid [cytosol]

1673. MAR03478
   phytanic acid [cytosol] => phytanic acid [peroxisome]

1674. MAR00470
   ATP [cytosol] + bile-PC pool [cytosol] + H2O [cytosol] => ADP [cytosol] + bile-PC pool [extracellular] + H+ [cytosol] + Pi [cytosol]
   Genes: ABCB4
   Evidence: PMID 12663868, 16622704, 17404808

1675. MAR00770
   glucosylceramide pool [cytosol] <=> glucosylceramide pool [extracellular]
   Genes: GLTP

1676. Endocytosis of Glucosylceramide (MAR12055)
   ATP [Golgi apparatus] + glucosylceramide pool [extracellular] + H2O [Golgi apparatus] => ADP [Golgi apparatus] + glucosylceramide pool [Golgi apparatus] + H+ [Golgi apparatus] + Pi [Golgi apparatus]

1677. MAR08146
   glucosylceramide pool [cytosol] <=> glucosylceramide pool [Golgi apparatus]
   Genes: CERT1

1678. Vesicle Transport of Glucosylceramide from Golgi to Extracellular (MAR12054)
   glucosylceramide pool [Golgi apparatus] => glucosylceramide pool [extracellular]

1679. Endocytosis of Glucosylceramide (MAR12056)
   ATP [lysosome] + glucosylceramide pool [extracellular] + H2O [lysosome] => ADP [lysosome] + glucosylceramide pool [lysosome] + H+ [lysosome] + Pi [lysosome]

1680. MAR00769
   glucosylceramide pool [cytosol] <=> glucosylceramide pool [lysosome]

1681. MAR00782
   sphingosine-1-phosphate [cytosol] <=> sphingosine-1-phosphate [extracellular]

1682. MAR03858
   D-lactate [extracellular] + H+ [extracellular] => D-lactate [cytosol] + H+ [cytosol]
   Genes: SLC16A8 or SLC16A6 or SLC16A7 or SLC16A3 or SLC16A1 or SLC16A4 or SLC16A5

1683. MAR08513
   D-lactate [cytosol] + H+ [cytosol] <=> D-lactate [mitochondria] + H+ [mitochondria]
   Genes: SLC16A1

1684. MAR03959
   O2- [cytosol] <=> O2- [extracellular]

1685. ATP phosphohydrolase (MAR03964)
   ATP + H2O => ADP + H+ + Pi  (cytosol)

1686. MAR04062
   pyridoxal [cytosol] <=> pyridoxal [extracellular]
   Evidence: PMID 14977409, 4469603

1687. MAR04063
   pyridoxal-phosphate [cytosol] <=> pyridoxal-phosphate [extracellular]
   Evidence: PMID 14977409

1688. MAR04249
   xanthurenate [cytosol] <=> xanthurenate [extracellular]
   Evidence: PMID 18124509, 6027578

1689. MAR04432
   methylimidazoleacetic acid [cytosol] <=> methylimidazoleacetic acid [extracellular]

1690. MAR04847
   adenine [cytosol] <=> adenine [extracellular]
   Genes: SLC29A2
   Evidence: PMID 12838422, 168203, 3728675, 8438778, 12006583, 14747464, 16595656, 17187757, 17279066, 6778226, 7479738, 7419607, 1260500

1691. MAR04873
   NH3 [cytosol] <=> NH3 [extracellular]
   Genes: RHAG
   Evidence: PMID 3888072

1692. MAR04882
   uracil [cytosol] <=> uracil [extracellular]
   Genes: SLC29A2
   Evidence: PMID 12838422, 168203, 3728675, 8438778, 12006583, 14747464, 16595656, 17187757, 17279066, 6778226, 7479738, 7419607, 1260500

1693. MAR04885
   H2O [cytosol] <=> H2O [extracellular]
   Genes: AQP6 or SLC5A1 or AQP8 or AQP10 or AQP5 or AQP7 or AQP3 or AQP2 or AQP4 or AQP1
   Evidence: PMID 3888072, 4684694

1694. MAR04896
   O2 [cytosol] <=> O2 [extracellular]

1695. MAR04910
   3 Na+ [extracellular] + Pi [extracellular] => 3 Na+ [cytosol] + Pi [cytosol]
   Genes: SLC17A2 or SLC17A3 or SLC17A1 or SLC34A1 or SLC17A4 or SLC34A2 or SLC20A1 or SLC20A2
   Evidence: PMID 12750889, 12759754, 12806205, 12811560

1696. MAR04912
   2 Na+ [extracellular] + Pi [extracellular] => 2 Na+ [cytosol] + Pi [cytosol]
   Genes: SLC20A1 or SLC20A2 or SLC34A3

1697. MAR04919
   CO2 [cytosol] <=> CO2 [extracellular]
   Evidence: PMID 3888072, 911815

1698. MAR04938
   3 Na+ [extracellular] + succinate [extracellular] => 3 Na+ [cytosol] + succinate [cytosol]
   Genes: SLC13A3
   Evidence: PMID 12739168, 12915942

1699. MAR04939
   2 Na+ [extracellular] + succinate [extracellular] => 2 Na+ [cytosol] + succinate [cytosol]
   Genes: SLC13A2

1700. MAR04947
   UTP [cytosol] <=> UTP [extracellular]
   Evidence: PMID 179827, 9305892

1701. MAR04948
   acetaldehyde [cytosol] <=> acetaldehyde [extracellular]

1702. MAR04949
   urea [cytosol] <=> urea [extracellular]
   Genes: AQP9 or SLC14A2 or SLC14A1
   Evidence: PMID 10505683, 10747366, 11546670, 12571750, 12856182, 8514890, 9124577

1703. MAR08861
   H2O [cytosol] + urea [cytosol] <=> H2O [extracellular] + urea [extracellular]
   Genes: SLC14A2 or SLC14A1

1704. MAR04969
   nicotinamide [cytosol] <=> nicotinamide [extracellular]
   Evidence: PMID 17928533

1705. MAR04980
   thymine [cytosol] <=> thymine [extracellular]
   Genes: SLC29A2
   Evidence: PMID 12838422, 168203, 3728675, 8438778, 12006583, 14747464, 16595656, 17187757, 17279066, 6778226, 7479738, 7419607, 1260500

1706. MAR04985
   guanine [cytosol] <=> guanine [extracellular]
   Genes: SLC29A2
   Evidence: PMID 12838422, 168203, 3728675, 8438778, 12006583, 14747464, 16595656, 17187757, 17279066, 6778226, 7479738, 7419607, 1260500

1707. MAR04990
   H2S [cytosol] <=> H2S [extracellular]

1708. MAR04993
   pyridoxine [cytosol] <=> pyridoxine [extracellular]
   Evidence: PMID 14977409

1709. MAR04994
   spermidine [cytosol] <=> spermidine [extracellular]
   Genes: SLC22A1
   Evidence: PMID 1526979

1710. MAR04996
   glucosamine [extracellular] => glucosamine [cytosol]
   Genes: SLC2A1 or SLC2A2 or SLC2A4
   Evidence: PMID 12750891

1711. MAR05000
   ethanol [cytosol] <=> ethanol [extracellular]

1712. MAR05002
   ribitol [cytosol] <=> ribitol [extracellular]
   Evidence: PMID 15234337

1713. MAR05005
   bilirubin [extracellular] + Na+ [extracellular] => bilirubin [cytosol] + Na+ [cytosol]
   Genes: CP
   Evidence: PMID 11023036, 1554704, 18021224, 4553030, 8725559

1714. MAR05009
   NO [cytosol] <=> NO [extracellular]

1715. MAR05010
   pyridoxamine [cytosol] <=> pyridoxamine [extracellular]
   Evidence: PMID 14977409

1716. MAR05011
   methylglyoxal [cytosol] <=> methylglyoxal [extracellular]

1717. MAR05020
   D-3-amino-isobutanoate [cytosol] => D-3-amino-isobutanoate [extracellular]

1718. MAR05023
   NH4+ [cytosol] <=> NH4+ [extracellular]
   Genes: RHAG

1719. MAR05198
   albumin [cytosol] <=> albumin [extracellular]
   Evidence: PMID 15843442, 2396980, 3578517, 9160046

1720. MAR05197
   albumin [extracellular] => albumin [lysosome]
   Evidence: PMID 15843442, 2396980, 3578517, 9160046

1721. MAR05200
   antichymotrypsin [cytosol] <=> antichymotrypsin [extracellular]

1722. MAR05199
   antichymotrypsin [extracellular] => antichymotrypsin [lysosome]

1723. MAR05202
   antitrypsin [cytosol] <=> antitrypsin [extracellular]
   Evidence: PMID 12023832, 15843442, 2396980, 3578517, 7544533, 9160046

1724. MAR05201
   antitrypsin [extracellular] => antitrypsin [lysosome]
   Evidence: PMID 12023832, 15843442, 2396980, 3578517, 7544533, 9160046

1725. MAR05206
   apoA1 [cytosol] <=> apoA1 [extracellular]
   Evidence: PMID 15976321, 16680030

1726. MAR05204
   apoA1 [extracellular] => apoA1 [lysosome]
   Evidence: PMID 12006608

1727. MAR05213
   fibrinogen [cytosol] <=> fibrinogen [extracellular]
   Evidence: PMID 10766195, 11460506, 18676163, 2695254

1728. MAR05212
   fibrinogen [extracellular] => fibrinogen [lysosome]
   Evidence: PMID 10766195, 11460506, 18676163, 2695254

1729. MAR05215
   haptoglobin [cytosol] <=> haptoglobin [extracellular]

1730. MAR05214
   haptoglobin [extracellular] => haptoglobin [lysosome]

1731. MAR05216
   plasminogen [cytosol] <=> plasminogen [extracellular]

1732. MAR05217
   plasminogen [extracellular] => plasminogen [lysosome]

1733. MAR05219
   prothrombin [cytosol] <=> prothrombin [extracellular]

1734. MAR05218
   prothrombin [extracellular] => prothrombin [lysosome]

1735. MAR05221
   MAM00186c [cytosol] <=> MAM00186e [extracellular]

1736. MAR05220
   MAM00186e [extracellular] => MAM00186l [lysosome]

1737. MAR05231
   LPL [cytosol] <=> LPL [extracellular]

1738. MAR05232
   HDL remnant [extracellular] => HDL remnant [lysosome]

1739. MAR05236
   HDL [endoplasmic reticulum] => HDL [extracellular]

1740. MAR05237
   LDL remnant [extracellular] => LDL remnant [lysosome]

1741. MAR05240
   LDL [endoplasmic reticulum] => LDL [extracellular]

1742. MAR05246
   chylomicron remnant [extracellular] => chylomicron remnant [lysosome]
   Genes: LDLR

1743. MAR05296
   methanol [cytosol] <=> methanol [extracellular]

1744. MAR05303
   ATP [cytosol] <=> ATP [extracellular]
   Evidence: PMID 10913128, 11147574, 11557556, 12269403, 14613890, 15210701, 15958381, 17124168, 179827, 18697206, 3031070, 3244197, 9305892

1745. MAR05429
   ATP [cytosol] + H2O [cytosol] + 2 K+ [extracellular] + 3 Na+ [cytosol] => ADP [cytosol] + H+ [cytosol] + 2 K+ [cytosol] + 3 Na+ [extracellular] + Pi [cytosol]
   Genes: (ATP1B4 and FXYD2 and ATP1A1) or (ATP1A2 and ATP1B2 and FXYD2) or (ATP1A2 and ATP1B3 and FXYD2) or (ATP1B4 and ATP1A3 and FXYD2) or (ATP1A3 and FXYD2 and ATP1B1) or (ATP1A3 and ATP1B2 and FXYD2) or (ATP1B3 and ATP1A3 and FXYD2) or (ATP1B4 and ATP1A4 and FXYD2) or (ATP1A4 and FXYD2 and ATP1B1) or (ATP1B2 and ATP1A4 and FXYD2) or (ATP1B3 and ATP1A4 and FXYD2) or (FXYD2 and ATP1B1 and ATP1A1) or (ATP1B2 and FXYD2 and ATP1A1) or (ATP1B3 and FXYD2 and ATP1A1) or (ATP1A2 and ATP1B4 and FXYD2) or (ATP1A2 and FXYD2 and ATP1B1)
   Evidence: PMID 2835623, 6258180

1746. MAR05430
   H+ [cytosol] + Na+ [extracellular] => H+ [extracellular] + Na+ [cytosol]
   Genes: SLC9A3 or SLC9A1 or SLC9A2 or SLC9A5 or SLC9A4 or SLC9A9

1747. MAR05433
   K+ [cytosol] => K+ [extracellular]
   Genes: (ABCC8 and KCNJ8) or (ABCC9 and KCNJ8) or (ABCC8 and KCNJ11) or (ABCC9 and KCNJ11)

1748. MAR05435
   2 Na+ [extracellular] + taurolithocholate [extracellular] => 2 Na+ [cytosol] + taurolithocholate [cytosol]
   Genes: SLC10A1 or SLC10A2
   Evidence: PMID 11076396, 11819755, 17404808, 6384004

1749. Transprot of Taurolithocholate, Peroxisomal (MAR11365)
   taurolithocholate [cytosol] <=> taurolithocholate [peroxisome]

1750. MAR05436
   glycolithocholate [extracellular] + 2 Na+ [extracellular] => glycolithocholate [cytosol] + 2 Na+ [cytosol]
   Genes: SLC10A1 or SLC10A2
   Evidence: PMID 11076396, 11819755, 17404808, 6384004

1751. MAR05437
   2 Na+ [extracellular] + tauroursodeoxycholate [extracellular] => 2 Na+ [cytosol] + tauroursodeoxycholate [cytosol]
   Genes: SLC10A1 or SLC10A2
   Evidence: PMID 11076396, 11819755, 17404808, 6384004

1752. MAR05438
   glycoursodeoxycholate [extracellular] + 2 Na+ [extracellular] => glycoursodeoxycholate [cytosol] + 2 Na+ [cytosol]
   Genes: SLC10A1 or SLC10A2
   Evidence: PMID 11076396, 11819755, 17404808, 6384004

1753. MAR05440
   bilirubin [extracellular] => bilirubin [cytosol]
   Evidence: PMID 12883891, 12856180, 11023036, 1554704, 18021224, 4553030, 793184, 8725559, 8781017, 12739169

1754. MAR05993
   citrate [extracellular] + H+ [extracellular] => citrate [cytosol] + H+ [cytosol]

1755. MAR05994
   citrate [extracellular] + Na+ [extracellular] => citrate [cytosol] + Na+ [cytosol]
   Genes: SLC13A2 or SLC13A5

1756. MAR05995
   citrate [extracellular] + 2 Na+ [extracellular] => citrate [cytosol] + 2 Na+ [cytosol]
   Genes: SLC13A2

1757. MAR05996
   citrate [extracellular] + 3 Na+ [extracellular] => citrate [cytosol] + 3 Na+ [cytosol]
   Genes: SLC7A6 or SLC13A3
   Evidence: PMID 12739168, 12915942

1758. MAR05997
   citrate [extracellular] + 4 Na+ [extracellular] => citrate [cytosol] + 4 Na+ [cytosol]
   Genes: SLC13A5
   Evidence: PMID 12915942

1759. MAR06057
   Na+ [extracellular] + Pi [extracellular] => Na+ [cytosol] + Pi [cytosol]
   Genes: SLC17A1
   Evidence: PMID 12811560

1760. MAR06247
   prostaglandin F2alpha [extracellular] => prostaglandin F2alpha [cytosol]
   Genes: SLC22A2 or SLC22A3 or SLCO2A1 or SLC22A1
   Evidence: PMID 12883891, 12856180, 11023036, 1554704, 18021224, 4553030, 793184, 8725559, 8781017, 12739169

1761. MAR06266
   prostaglandin D2 [extracellular] => prostaglandin D2 [cytosol]
   Genes: SLCO2A1
   Evidence: PMID 12883891, 12856180, 11023036, 1554704, 18021224, 4553030, 793184, 8725559, 8781017, 12739169

1762. MAR06406
   ATP [cytosol] + H2O [cytosol] + lipoic acid [extracellular] + 2 Na+ [extracellular] => ADP [cytosol] + H+ [cytosol] + lipoic acid [cytosol] + 2 Na+ [cytosol] + Pi [cytosol]
   Genes: SLC5A6
   Evidence: PMID 16415531

1763. MAR06424
   alpha-tocotrienol [cytosol] <=> alpha-tocotrienol [extracellular]

1764. MAR06439
   gamma-tocotrienol [extracellular] => gamma-tocotrienol [cytosol]

1765. MAR06440
   gamma-tocotrienol [cytosol] <=> gamma-tocotrienol [endoplasmic reticulum]

1766. MAR06462
   gamma-tocopherol [cytosol] <=> gamma-tocopherol [extracellular]

1767. MAR06474
   alpha-tocopherol [cytosol] <=> alpha-tocopherol [extracellular]
   Genes: NPC1L1 and SCARB1

1768. MAR06512
   FAD [cytosol] <=> FAD [extracellular]
   Genes: MTREX or PHPT1 or MTMR1 or PLPP1 or TRNT1 or MTMR2 or SGPP1 or MTMR6 or PLPP2 or PLPP3 or SGPP2
   Evidence: PMID 14977409, 17466261

1769. MAR06516
   hydrogen-cyanide [cytosol] <=> hydrogen-cyanide [extracellular]

1770. MAR06628
   retinol [extracellular] => retinol [cytosol]
   Genes: (RBP1 and STRA6 and RBP4) or (RBP2 and STRA6 and RBP4)

1771. MAR06629
   retinol [cytosol] <=> retinol [endoplasmic reticulum]

1772. MAR07109
   benzo[a]pyrene [extracellular] => benzo[a]pyrene [cytosol]

1773. MAR07111
   naphthalene [extracellular] => naphthalene [cytosol]

1774. MAR07113
   aflatoxin B1 [extracellular] => aflatoxin B1 [cytosol]

1775. MAR07115
   trichloroethene [extracellular] => trichloroethene [cytosol]

1776. MAR07117
   bromobenzene [extracellular] => bromobenzene [cytosol]

1777. MAR07119
   7,12-dimethylbenz[a]anthracene [extracellular] => 7,12-dimethylbenz[a]anthracene [cytosol]

1778. MAR07121
   4-(n-nitrosomethylamino)-1-(3-pyridyl)-1-butanone [extracellular] => 4-(n-nitrosomethylamino)-1-(3-pyridyl)-1-butanone [cytosol]

1779. MAR07123
   1-nitronaphthalene [extracellular] => 1-nitronaphthalene [cytosol]

1780. MAR07125
   1,1-dichloroethylene [extracellular] => 1,1-dichloroethylene [cytosol]

1781. MAR07127
   1,2-dibromoethane [extracellular] => 1,2-dibromoethane [cytosol]

1782. MAR07223
   heparan sulfate proteoglycan [Golgi apparatus] => heparan sulfate proteoglycan [extracellular]

1783. MAR07224
   heparan sulfate proteoglycan [extracellular] => heparan sulfate proteoglycan [lysosome]

1784. MAR07253
   xylitol [cytosol] <=> xylitol [extracellular]

1785. MAR07372
   keratan sulfate I [Golgi apparatus] => keratan sulfate I [extracellular]

1786. MAR07374
   keratan sulfate I [extracellular] => keratan sulfate I [lysosome]

1787. MAR07453
   keratan sulfate II (core 2-linked) [Golgi apparatus] => keratan sulfate II (core 2-linked) [extracellular]

1788. MAR07454
   keratan sulfate II (core 2-linked) [extracellular] => keratan sulfate II (core 2-linked) [lysosome]

1789. MAR07482
   keratan sulfate II (core 4-linked) [Golgi apparatus] => keratan sulfate II (core 4-linked) [extracellular]

1790. MAR07483
   keratan sulfate II (core 4-linked) [extracellular] => keratan sulfate II (core 4-linked) [lysosome]

1791. MAR07499
   chondroitin sulfate A (GalNAc4S-GlcA) proteoglycan [Golgi apparatus] => chondroitin sulfate A (GalNAc4S-GlcA) proteoglycan [extracellular]
   Genes: SLC29A2

1792. MAR07500
   chondroitin sulfate A (GalNAc4S-GlcA) proteoglycan [extracellular] => chondroitin sulfate A (GalNAc4S-GlcA) proteoglycan [lysosome]

1793. MAR07511
   chondroitin sulfate B - dermatan sulfate (IdoA2S-GalNAc4S) proteoglycan [Golgi apparatus] => chondroitin sulfate B - dermatan sulfate (IdoA2S-GalNAc4S) proteoglycan [extracellular]

1794. MAR07512
   chondroitin sulfate B - dermatan sulfate (IdoA2S-GalNAc4S) proteoglycan [extracellular] => chondroitin sulfate B - dermatan sulfate (IdoA2S-GalNAc4S) proteoglycan [lysosome]

1795. MAR07523
   chondroitin sulfate C (GalNAc6S-GlcA) proteoglycan [Golgi apparatus] => chondroitin sulfate C (GalNAc6S-GlcA) proteoglycan [extracellular]

1796. MAR07524
   chondroitin sulfate C (GalNAc6S-GlcA) proteoglycan [extracellular] => chondroitin sulfate C (GalNAc6S-GlcA) proteoglycan [lysosome]

1797. MAR07539
   chondroitin sulfate D (GlcNAc6S-GlcA2S) proteoglycan [Golgi apparatus] => chondroitin sulfate D (GlcNAc6S-GlcA2S) proteoglycan [extracellular]

1798. MAR07540
   chondroitin sulfate D (GlcNAc6S-GlcA2S) proteoglycan [extracellular] => chondroitin sulfate D (GlcNAc6S-GlcA2S) proteoglycan [lysosome]

1799. MAR07555
   chondroitin sulfate E (GalNAc4,6diS-GlcA) proteoglycan [Golgi apparatus] => chondroitin sulfate E (GalNAc4,6diS-GlcA) proteoglycan [extracellular]

1800. MAR07556
   chondroitin sulfate E (GalNAc4,6diS-GlcA) proteoglycan [extracellular] => chondroitin sulfate E (GalNAc4,6diS-GlcA) proteoglycan [lysosome]

1801. MAR07579
   PA6 [Golgi apparatus] => PA6 [extracellular]

1802. MAR07581
   PA6 [extracellular] => PA6 [lysosome]

1803. MAR07583
   n2m2nmasn [Golgi apparatus] <=> n2m2nmasn [extracellular]

1804. MAR07584
   n2m2nmasn [extracellular] => n2m2nmasn [lysosome]

1805. MAR07608
   2-acetyl-1-alkyl-sn-glycero-3-phosphocholine [cytosol] <=> 2-acetyl-1-alkyl-sn-glycero-3-phosphocholine [extracellular]

1806. MAR07609
   1-organyl-2-lyso-sn-glycero-3-phosphocholine [cytosol] <=> 1-organyl-2-lyso-sn-glycero-3-phosphocholine [extracellular]

1807. MAR07634
   3 5-hydroxy-L-tryptophan [cytosol] + 2 ATP [cytosol] + 2 H2O [cytosol] => 3 5-hydroxy-L-tryptophan [extracellular] + 2 ADP [cytosol] + 2 H+ [cytosol] + 2 Pi [cytosol]
   Genes: SLC18A1 or SLC18A2

1808. MAR07635
   3 adrenaline [cytosol] + 2 ATP [cytosol] + 2 H2O [cytosol] => 2 ADP [cytosol] + 3 adrenaline [extracellular] + 2 H+ [cytosol] + 2 Pi [cytosol]
   Genes: SLC18A1 or SLC18A2

1809. MAR09192
   adrenaline [cytosol] <=> adrenaline [extracellular]
   Genes: SLC22A2 or SLC29A4 or SLC22A1

1810. MAR07660
   apoC-lys [cytosol] <=> apoC-lys [extracellular]

1811. MAR07679
   1-methylnicotinamide [cytosol] + ATP [cytosol] + H2O [cytosol] => 1-methylnicotinamide [extracellular] + ADP [cytosol] + H+ [cytosol] + Pi [cytosol]

1812. MAR09618
   1-methylnicotinamide [cytosol] <=> 1-methylnicotinamide [extracellular]
   Genes: SLC22A2 or SLC22A1

1813. MAR07680
   cys-gly [extracellular] + 2 H+ [extracellular] => cys-gly [cytosol] + 2 H+ [cytosol]
   Genes: SLC15A1 or SLC15A2

1814. MAR07690
   PNP [cytosol] <=> PNP [extracellular]

1815. MAR07691
   ATP [cytosol] + cAMP [cytosol] + H2O [cytosol] => ADP [cytosol] + cAMP [extracellular] + H+ [cytosol] + Pi [cytosol]
   Genes: ABCC5 or ABCC11 or ABCC4

1816. MAR07692
   ATP [cytosol] + cGMP [cytosol] + H2O [cytosol] => ADP [cytosol] + cGMP [extracellular] + H+ [cytosol] + Pi [cytosol]
   Genes: ABCC5 or ABCC11 or ABCC4

1817. MAR07735
   heme [cytosol] <=> heme [extracellular]
   Genes: SLC46A1
   Evidence: PMID 17129779

1818. MAR07774
   NAD+ [cytosol] => NAD+ [extracellular]

1819. MAR07781
   ADP [cytosol] => ADP [extracellular]

1820. MAR07787
   CTP [cytosol] => CTP [extracellular]

1821. MAR07798
   CO [cytosol] <=> CO [extracellular]

1822. MAR07896
   ethanolamine [cytosol] <=> ethanolamine [extracellular]

1823. MAR07898
   ITP [cytosol] <=> ITP [extracellular]

1824. MAR07900
   dITP [cytosol] <=> dITP [extracellular]

1825. MAR07901
   hemoglobin [cytosol] <=> hemoglobin [extracellular]
   Evidence: PMID 12883891, 12856180, 11023036, 1554704, 18021224, 4553030, 793184, 8725559, 8781017, 12739169

1826. MAR07904
   Na+ [extracellular] + selenate [extracellular] => Na+ [cytosol] + selenate [cytosol]
   Genes: SLC13A1

1827. MAR07905
   ADP-ribose [cytosol] <=> ADP-ribose [extracellular]
   Genes: CD38

1828. MAR07906
   dihydroneopterin [cytosol] <=> dihydroneopterin [extracellular]

1829. MAR07961
   6beta-hydroxytestosterone [cytosol] <=> 6beta-hydroxytestosterone [extracellular]

1830. MAR07964
   ATP [cytosol] + estrone-glucuronide [cytosol] + H2O [cytosol] => ADP [cytosol] + estrone-glucuronide [extracellular] + H+ [cytosol] + Pi [cytosol]
   Genes: ABCC3

1831. MAR07967
   androsterone-glucuronide [cytosol] + ATP [cytosol] + H2O [cytosol] => ADP [cytosol] + androsterone-glucuronide [extracellular] + H+ [cytosol] + Pi [cytosol]
   Genes: ABCC1

1832. MAR07975
   5alpha-dihydrotestosterone-sulfate [cytosol] <=> 5alpha-dihydrotestosterone-sulfate [extracellular]

1833. MAR07979
   testosterone sulfate [cytosol] <=> testosterone sulfate [extracellular]

1834. MAR07982
   ATP [cytosol] + etiocholan-3alpha-ol-17-one 3-glucuronide [cytosol] + H2O [cytosol] => ADP [cytosol] + etiocholan-3alpha-ol-17-one 3-glucuronide [extracellular] + H+ [cytosol] + Pi [cytosol]
   Genes: ABCC1

1835. MAR07986
   16-glucuronide-estriol [cytosol] + ATP [cytosol] + H2O [cytosol] => 16-glucuronide-estriol [extracellular] + ADP [cytosol] + H+ [cytosol] + Pi [cytosol]
   Genes: ABCC1

1836. MAR07990
   5alpha-dihydrotestosterone-glucuronide [cytosol] + ATP [cytosol] + H2O [cytosol] => 5alpha-dihydrotestosterone-glucuronide [extracellular] + ADP [cytosol] + H+ [cytosol] + Pi [cytosol]
   Genes: ABCC1

1837. MAR07994
   vitamin D2 [cytosol] <=> vitamin D2 [extracellular]

1838. MAR07997
   25-hydroxyvitamin D2 [cytosol] <=> 25-hydroxyvitamin D2 [extracellular]

1839. MAR08010
   calcidiol [cytosol] <=> calcidiol [extracellular]

1840. MAR08023
   [protein]-L-lysine [cytosol] <=> [protein]-L-lysine [extracellular]

1841. Peptide (Lysine) Nuclear Transport via Diffusion (MAR01597), EC 3.1.4.17
   [protein]-L-lysine [extracellular] <=> [protein]-L-lysine [nucleus]

1842. MAR08024
   [protein]-L-lysine [cytosol] <=> [protein]-L-lysine [nucleus]

1843. MAR08031
   debrisoquin [cytosol] <=> debrisoquin [extracellular]
   Genes: SLC22A2

1844. MAR08033
   4-hydroxy-debrisoquine [cytosol] <=> 4-hydroxy-debrisoquine [extracellular]

1845. MAR08035
   4-nitrocatechol [cytosol] <=> 4-nitrocatechol [extracellular]

1846. MAR08039
   coumarin [cytosol] <=> coumarin [extracellular]

1847. MAR08041
   umbelliferone [cytosol] <=> umbelliferone [extracellular]